Model_iJB785 (dwelkie/iJB785-Matlab-2016-PNAS): Demand
Organism: Synechococcus elongatus PCC 7942 = FACHB-805
1 reaction.

Boundary reactions, no compartment, leaves the system: Transketolase/Phosphoketolase coupling constraint.